Transport, periplasmatic in Acidaminococcus sp BV3L6
Subsystem of AGORA2 Acidaminococcus sp BV3L6, a genome-scale metabolic model of Acidaminococcus sp BV3L6, version 2.01. It holds 236 reactions.

- meso-2,6-Diaminoheptanedioate [extracellular space] <=> meso-2,6-Diaminoheptanedioate [periplasm]. meso-2,6-Diaminoheptanedioate diffusion extracellular to periplasm, no gene assigned.
- meso-2,6-Diaminoheptanedioate [periplasm] + ATP [cytosol] + H2O [cytosol] => meso-2,6-Diaminoheptanedioate [cytosol] + ADP [cytosol] + H+ [cytosol] + phosphate [cytosol]. M-diaminopimelic acid ABC transport, periplasmatic, no gene assigned.
- 4-Aminobenzoate [extracellular space] <=> 4-Aminobenzoate [periplasm]. 4-Aminobenzoate diffusion extracellular to periplasm, no gene assigned.
- 4-Aminobenzoate [periplasm] + H+ [periplasm] => 4-Aminobenzoate [cytosol] + H+ [cytosol]. 4-aminobenzoic acid transport via proton symport, periplasmatic, no gene assigned.
- N-acetyl-D-glucosamine [extracellular space] <=> N-acetyl-D-glucosamine [periplasm]. N-acetyl-D-glucosamine diffusion extracellular to periplasm, no gene assigned.
- N-acetyl-D-glucosamine [periplasm] + Phosphoenolpyruvate [cytosol] => N-acetyl-D-glucosamine 6-phosphate(2-) [cytosol] + Pyruvate [cytosol]. N-Acetyl-D-glucosamine transport via PEP:Pyr PTS, periplasmatic, no gene assigned.
- H+ [periplasm] + Pyruvate [periplasm] <=> H+ [cytosol] + Pyruvate [cytosol]. Transport of Pyruvate Reversible via Proton Symport, periplasmatic, no gene assigned.
- Acetate [extracellular space] <=> Acetate [periplasm]. acetate diffusion extracellular to periplasm, no gene assigned.
- Acetate [periplasm] <=> Acetate [cytosol]. acetate transporter, periplasmatic, no gene assigned.
- Adenine [extracellular space] <=> Adenine [periplasm]. Adenine diffusion extracellular to periplasm, no gene assigned.
- Adenine [periplasm] + H+ [periplasm] => Adenine [cytosol] + H+ [cytosol]. adenine transport in via proton symport, periplasmatic, no gene assigned.
- Adenosine [extracellular space] <=> Adenosine [periplasm]. Adenosine diffusion extracellular to periplasm, no gene assigned.
- Adenosine [periplasm] + H+ [periplasm] => Adenosine [cytosol] + H+ [cytosol]. adenosine transport in via proton symport, periplasmatic, no gene assigned.
- Adenosylcobalamin [extracellular space] <=> Adenosylcobalamin [periplasm]. Adenosylcobalamin diffusion extracellular to periplasm, no gene assigned.
- Adenosylcobalamin [periplasm] + ATP [cytosol] + H2O [cytosol] => Adenosylcobalamin [cytosol] + ADP [cytosol] + H+ [cytosol] + phosphate [cytosol]. Adenosylcobalamin transport via ABC system, periplasmatic, no gene assigned.
- L-alanine [extracellular space] <=> L-alanine [periplasm]. L-alanine diffusion extracellular to periplasm, no gene assigned.
- L-alanine [periplasm] + H+ [periplasm] <=> L-alanine [cytosol] + H+ [cytosol]. L-Alanine Reversible Transport via Proton Symport, periplasmatic, no gene assigned.
- L-alanine [periplasm] + Sodium [periplasm] <=> L-alanine [cytosol] + Sodium [cytosol]. Alanine-Sodium symporter, periplasmatic, no gene assigned.
- Arbutin [extracellular space] <=> Arbutin [periplasm]. Arbutin diffusion extracellular to periplasm, no gene assigned.
- Arbutin [periplasm] + Phosphoenolpyruvate [cytosol] => Arbutin 6-phosphate [cytosol] + Pyruvate [cytosol]. arbutin transport via PEP:Pyr PTS, periplasmatic, no gene assigned.
- L-arginine [extracellular space] <=> L-arginine [periplasm]. L-arginine diffusion extracellular to periplasm, no gene assigned.
- L-arginine [periplasm] + H+ [periplasm] => L-arginine [cytosol] + H+ [cytosol]. L arginine transport in via proton symport, periplasmatic, no gene assigned.
- L-arginine [periplasm] + Ornithine [cytosol] <=> L-arginine [cytosol] + Ornithine [periplasm]. Y+Lat2 Utilized Transport, periplasmatic, no gene assigned.
- Ornithine [extracellular space] <=> Ornithine [periplasm]. Ornithine diffusion extracellular to periplasm, no gene assigned.
- Arsenobetaine [extracellular space] <=> Arsenobetaine [periplasm]. Arsenobetaine diffusion extracellular to periplasm, no gene assigned.
- Arsenobetaine [periplasm] + ATP [cytosol] + H2O [cytosol] => ADP [cytosol] + Arsenobetaine [cytosol] + H+ [cytosol] + phosphate [cytosol]. arsenobetaine transport in via ABC system, periplasmatic, no gene assigned.
- Arsenobetaine [periplasm] + H+ [periplasm] <=> Arsenobetaine [cytosol] + H+ [cytosol]. arsenobetaine transport in via proton symport, periplasmatic, no gene assigned.
- L-asparagine [extracellular space] <=> L-asparagine [periplasm]. L-asparagine diffusion extracellular to periplasm, no gene assigned.
- L-asparagine [periplasm] + H+ [periplasm] <=> L-asparagine [cytosol] + H+ [cytosol]. L-asparagine reversible transport via proton symport, periplasmatic, no gene assigned.
- Biotin [extracellular space] <=> Biotin [periplasm]. Biotin diffusion extracellular to periplasm, no gene assigned.
- ATP [cytosol] + Biotin [periplasm] + H2O [cytosol] => ADP [cytosol] + Biotin [cytosol] + H+ [cytosol] + phosphate [cytosol]. Biotin transport via ABC system, periplasmatic, no gene assigned.
- butanesulfonate [extracellular space] <=> butanesulfonate [periplasm]. butanesulfonate diffusion extracellular to periplasm, no gene assigned.
- ATP [cytosol] + butanesulfonate [periplasm] + H2O [cytosol] => ADP [cytosol] + butanesulfonate [cytosol] + H+ [cytosol] + phosphate [cytosol]. butanesulfonate transport via ABC system, periplasmatic, no gene assigned.
- Butyrate [extracellular space] <=> Butyrate [periplasm]. butyrate diffusion extracellular to periplasm, no gene assigned.
- Butyrate [periplasm] + H+ [periplasm] <=> Butyrate [cytosol] + H+ [cytosol]. Butyrate Transport via Proton Symport, Reversible, periplasmatic, no gene assigned.
- calcium(2+) [extracellular space] <=> calcium(2+) [periplasm]. calcium(2+) diffusion extracellular to periplasm (EC 3.6.3.8), no gene assigned.
- calcium(2+) [periplasm] + Citrate [periplasm] + H+ [periplasm] <=> calcium(2+) [cytosol] + Citrate [cytosol] + H+ [cytosol]. citrate-ca2[c]:H+ symporter, periplasmatic, no gene assigned.
- Citrate [periplasm] + H+ [periplasm] + Mn2+ [periplasm] <=> Citrate [cytosol] + H+ [cytosol] + Mn2+ [cytosol]. Citrate transport in via Mn complex, periplasmatic, no gene assigned.
- ATP [cytosol] + Cadmium [cytosol] + H2O [cytosol] => ADP [cytosol] + Cadmium [periplasm] + H+ [cytosol] + phosphate [cytosol]. cadmium transport out via ABC system, periplasmatic, no gene assigned.
- Cadmium [extracellular space] <=> Cadmium [periplasm]. Cadmium diffusion extracellular to periplasm, no gene assigned.
- cholesterol [periplasm] => cholesterol [cytosol]. Cholesterol uptake (extracellular), periplasmatic, no gene assigned.
- Citrate [extracellular space] <=> Citrate [periplasm]. Citrate diffusion extracellular to periplasm, no gene assigned.
- Chloride [extracellular space] <=> Chloride [periplasm]. Chloride diffusion extracellular to periplasm, no gene assigned.
- Chloride [periplasm] <=> Chloride [cytosol]. Major Facilitator(MFS) TCDB:2.A.1.14.6, periplasmatic, no gene assigned.
- CO2 [extracellular space] <=> CO2 [periplasm]. carbon dioxide diffusion extracellular to periplasm, no gene assigned.
- CO2 [periplasm] <=> CO2 [cytosol]. CO2 Transporter via Diffusion, periplasmatic, no gene assigned.
- Co2+ [extracellular space] <=> Co2+ [periplasm]. Co2+ diffusion extracellular to periplasm, no gene assigned.
- ATP [cytosol] + Co2+ [periplasm] + H2O [cytosol] => ADP [cytosol] + Co2+ [cytosol] + H+ [cytosol] + phosphate [cytosol]. Cobalt transport via ABC system, periplasmatic, no gene assigned.
- chromate [cytosol] + H+ [periplasm] <=> chromate [periplasm] + H+ [cytosol]. chromate transport out via proton antiport, periplasmatic, no gene assigned.
- chromate [extracellular space] <=> chromate [periplasm]. chromate diffusion extracellular to periplasm, no gene assigned.
- crotonobetaine [extracellular space] <=> crotonobetaine [periplasm]. crotonobetaine diffusion extracellular to periplasm, no gene assigned.
- ATP [cytosol] + crotonobetaine [periplasm] + H2O [cytosol] => ADP [cytosol] + crotonobetaine [cytosol] + H+ [cytosol] + phosphate [cytosol]. Crotono-betaine ABC transport, periplasmatic, no gene assigned.
- Cu2+ [extracellular space] <=> Cu2+ [periplasm]. Cu2+ diffusion extracellular to periplasm, no gene assigned.
- ATP [cytosol] + Cu2+ [periplasm] + H2O [cytosol] => ADP [cytosol] + Cu2+ [cytosol] + H+ [cytosol] + phosphate [cytosol]. Copper transport via ABC system, periplasmatic, no gene assigned.
- ATP [cytosol] + Cu2+ [cytosol] + H2O [cytosol] => ADP [cytosol] + Cu2+ [periplasm] + H+ [cytosol] + phosphate [cytosol]. Copper export via ATPase, periplasmatic, no gene assigned.
- L-cysteine [extracellular space] <=> L-cysteine [periplasm]. L-cysteine diffusion extracellular to periplasm, no gene assigned.
- L-cysteine [periplasm] + H+ [periplasm] <=> L-cysteine [cytosol] + H+ [cytosol]. L-cysteine reversible transport via proton symport, periplasmatic, no gene assigned.
- ethanesulfonate [extracellular space] <=> ethanesulfonate [periplasm]. ethanesulfonate diffusion extracellular to periplasm, no gene assigned.
- ATP [cytosol] + ethanesulfonate [periplasm] + H2O [cytosol] => ADP [cytosol] + ethanesulfonate [cytosol] + H+ [cytosol] + phosphate [cytosol]. ethanesulfonate transport via ABC system, periplasmatic, no gene assigned.
- Fe2+ [extracellular space] <=> Fe2+ [periplasm]. Fe2+ diffusion extracellular to periplasm, no gene assigned.
- ATP [cytosol] + Fe2+ [periplasm] + H2O [cytosol] => ADP [cytosol] + Fe2+ [cytosol] + H+ [cytosol] + phosphate [cytosol]. iron (II) transport via ABC system, periplasmatic, no gene assigned.
- Fe3+ [extracellular space] <=> Fe3+ [periplasm]. Fe3+ diffusion extracellular to periplasm, no gene assigned.
- ATP [cytosol] + Fe3+ [periplasm] + H2O [cytosol] => ADP [cytosol] + Fe3+ [cytosol] + H+ [cytosol] + phosphate [cytosol]. iron (III) transport via ABC system, periplasmatic (EC 3.6.3.30), no gene assigned.
- Folate [extracellular space] <=> Folate [periplasm]. Folate diffusion extracellular to periplasm, no gene assigned.
- Formate [extracellular space] <=> Formate [periplasm]. Formate diffusion extracellular to periplasm, no gene assigned.
- Formate [periplasm] <=> Formate [cytosol]. formate transport via diffusion, periplasmatic, no gene assigned.
- D-Fructose [extracellular space] <=> D-Fructose [periplasm]. D-Fructose diffusion extracellular to periplasm, no gene assigned.
- D-Fructose [periplasm] + Phosphoenolpyruvate [cytosol] => D-Fructose 1-phosphate [cytosol] + Pyruvate [cytosol]. D-fructose transport via PEP:Pyr PTS, periplasmatic, no gene assigned.
- Fumarate [extracellular space] <=> Fumarate [periplasm]. Fumarate diffusion extracellular to periplasm, no gene assigned.
- Fumarate [periplasm] + H+ [periplasm] <=> Fumarate [cytosol] + H+ [cytosol]. fumarate reversible transport via symport, periplasmatic, no gene assigned.
- galactitol [extracellular space] <=> galactitol [periplasm]. galactitol diffusion extracellular to periplasm, no gene assigned.
- galactitol [periplasm] + Phosphoenolpyruvate [cytosol] => Galactitol 1-phosphate [cytosol] + Pyruvate [cytosol]. Galactitol transport via PEP:Pyr PTS, periplasmatic, no gene assigned.
- D-Glucosamine [extracellular space] <=> D-Glucosamine [periplasm]. D-Glucosamine diffusion extracellular to periplasm, no gene assigned.
- D-Glucosamine [periplasm] + Phosphoenolpyruvate [cytosol] => D-Glucosamine 6-phosphate [cytosol] + Pyruvate [cytosol]. D-glucosamine transport via PEP:Pyr PTS, periplasmatic, no gene assigned.
- gamma-butyrobetaine [extracellular space] <=> gamma-butyrobetaine [periplasm]. gamma-butyrobetaine diffusion extracellular to periplasm, no gene assigned.
- ATP [cytosol] + gamma-butyrobetaine [periplasm] + H2O [cytosol] => ADP [cytosol] + gamma-butyrobetaine [cytosol] + H+ [cytosol] + phosphate [cytosol]. gbbtn[c] ABC transport, periplasmatic, no gene assigned.
- glycolaldehyde [extracellular space] <=> glycolaldehyde [periplasm]. glycolaldehyde diffusion extracellular to periplasm, no gene assigned.
- glycolaldehyde [periplasm] <=> glycolaldehyde [cytosol]. Glycoaldehydye reversible transport, periplasmatic, no gene assigned.
- D-glucose [extracellular space] <=> D-glucose [periplasm]. D-glucose diffusion extracellular to periplasm, no gene assigned.
- D-glucose [periplasm] + Phosphoenolpyruvate [cytosol] => D-Glucose 6-phosphate [cytosol] + Pyruvate [cytosol]. D-glucose transport via PEP:Pyr PTS, periplasmatic, no gene assigned.
- L-glutamine [extracellular space] <=> L-glutamine [periplasm]. L-glutamine diffusion extracellular to periplasm, no gene assigned.
- ATP [cytosol] + L-glutamine [periplasm] + H2O [cytosol] => ADP [cytosol] + L-glutamine [cytosol] + H+ [cytosol] + phosphate [cytosol]. L-glutamine transport via ABC system, periplasmatic (EC 3.6.3.21), no gene assigned.
- Glutarate [extracellular space] <=> Glutarate [periplasm]. Glutarate diffusion extracellular to periplasm, no gene assigned.
- Glutarate [periplasm] + H+ [periplasm] <=> Glutarate [cytosol] + H+ [cytosol]. Glutarate transport via proton symport, reversible, periplasmatic, no gene assigned.
- L-glutamate [extracellular space] <=> L-glutamate [periplasm]. L-glutamate diffusion extracellular to periplasm, no gene assigned.
- L-glutamate [periplasm] + H+ [periplasm] <=> L-glutamate [cytosol] + H+ [cytosol]. L-glutamate transport via proton symport, reversible, periplasmatic, no gene assigned.
- L-glutamate [periplasm] + Sodium [periplasm] <=> L-glutamate [cytosol] + Sodium [cytosol]. Na+/glutamate symport (reversible), periplasmatic, no gene assigned.
- glycine betaine [extracellular space] <=> glycine betaine [periplasm]. glycine betaine diffusion extracellular to periplasm, no gene assigned.
- ATP [cytosol] + glycine betaine [periplasm] + H2O [cytosol] => ADP [cytosol] + glycine betaine [cytosol] + H+ [cytosol] + phosphate [cytosol]. Glycine betaine transport via ABC system, periplasmatic, no gene assigned.
- glycine betaine [periplasm] + H+ [periplasm] <=> glycine betaine [cytosol] + H+ [cytosol]. Glycine betaine transport via proton symport, reversible, periplasmatic, no gene assigned.
- Glycerol [extracellular space] <=> Glycerol [periplasm]. Glycerol diffusion extracellular to periplasm, no gene assigned.
- Glycerol [cytosol] <=> Glycerol [periplasm]. Glycerol Transport via Channel, periplasmatic, no gene assigned.
- Glycine [extracellular space] <=> Glycine [periplasm]. Glycine diffusion extracellular to periplasm, no gene assigned.
- Glycine [periplasm] + H+ [periplasm] <=> Glycine [cytosol] + H+ [cytosol]. Glycine Reversible Transport via Proton Symport, periplasmatic, no gene assigned.
- Reduced glutathione [extracellular space] <=> Reduced glutathione [periplasm]. Reduced glutathione diffusion extracellular to periplasm, no gene assigned.
- Reduced glutathione [periplasm] => Reduced glutathione [cytosol]. glutathione transport, periplasmatic, no gene assigned.
- Guanine [extracellular space] <=> Guanine [periplasm]. Guanine diffusion extracellular to periplasm, no gene assigned.
- Guanine [periplasm] + H+ [periplasm] => Guanine [cytosol] + H+ [cytosol]. guanine transport in via proton symport, periplasmatic, no gene assigned.
- H2O [extracellular space] <=> H2O [periplasm]. Water diffusion extracellular to periplasm, no gene assigned.
- H2O [periplasm] <=> H2O [cytosol]. H2O Transport via Diffusion, periplasmatic, no gene assigned.
- Hydrogen sulfide [extracellular space] <=> Hydrogen sulfide [periplasm]. Hydrogen sulfide diffusion extracellular to periplasm, no gene assigned.
- Hydrogen sulfide [periplasm] <=> Hydrogen sulfide [cytosol]. h2s transport (diffusion), periplasmatic, no gene assigned.
- Hydrogen [cytosol] <=> Hydrogen [periplasm]. hydrogen transport, periplasmatic, no gene assigned.
- Hydrogen [extracellular space] <=> Hydrogen [periplasm]. Hydrogen diffusion extracellular to periplasm, no gene assigned.
- hexanesulfonate [extracellular space] <=> hexanesulfonate [periplasm]. hexanesulfonate diffusion extracellular to periplasm, no gene assigned.
- ATP [cytosol] + H2O [cytosol] + hexanesulfonate [periplasm] => ADP [cytosol] + H+ [cytosol] + hexanesulfonate [cytosol] + phosphate [cytosol]. hexanesulfonate transport via ABC system, periplasmatic, no gene assigned.
- ATP [cytosol] + H2O [cytosol] + Hg2+ [cytosol] => ADP [cytosol] + H+ [cytosol] + Hg2+ [periplasm] + phosphate [cytosol]. Mercury (Hg+2) ABC transporter, periplasmatic, no gene assigned.
- Hg2+ [extracellular space] <=> Hg2+ [periplasm]. Hg2+ diffusion extracellular to periplasm, no gene assigned.
- L-histidine [extracellular space] <=> L-histidine [periplasm]. L-histidine diffusion extracellular to periplasm, no gene assigned.
- H+ [periplasm] + L-histidine [periplasm] <=> H+ [cytosol] + L-histidine [cytosol]. L-histidine reversible transport via proton symport, periplasmatic, no gene assigned.
- Hypoxanthine [extracellular space] <=> Hypoxanthine [periplasm]. Hypoxanthine diffusion extracellular to periplasm, no gene assigned.
- Hypoxanthine [periplasm] => Hypoxanthine [cytosol]. Hypoxanthine transport irreversible, periplasmatic, no gene assigned.
- H+ [extracellular space] <=> H+ [periplasm]. proton diffusion extracellular to periplasm, no gene assigned.
- L-isoleucine [extracellular space] <=> L-isoleucine [periplasm]. L-isoleucine diffusion extracellular to periplasm, no gene assigned.
- ATP [cytosol] + H2O [cytosol] + L-isoleucine [periplasm] => ADP [cytosol] + H+ [cytosol] + L-isoleucine [cytosol] + phosphate [cytosol]. L-isoleucine transport via ABC system, periplasmatic, no gene assigned.
- H+ [periplasm] + L-isoleucine [periplasm] <=> H+ [cytosol] + L-isoleucine [cytosol]. L-isoleucine reversible transport via proton symport, periplasmatic, no gene assigned.
- Inosine [extracellular space] <=> Inosine [periplasm]. Inosine diffusion extracellular to periplasm, no gene assigned.
- H+ [periplasm] + Inosine [periplasm] => H+ [cytosol] + Inosine [cytosol]. inosine transport in via proton symport, irreversible, periplasmatic, no gene assigned.
- Isethionic acid [extracellular space] <=> Isethionic acid [periplasm]. Isethionic acid diffusion extracellular to periplasm, no gene assigned.
- ATP [cytosol] + H2O [cytosol] + Isethionic acid [periplasm] => ADP [cytosol] + H+ [cytosol] + Isethionic acid [cytosol] + phosphate [cytosol]. isethionate transport via ABC system, periplasmatic, no gene assigned.
- potassium [extracellular space] <=> potassium [periplasm]. potassium diffusion extracellular to periplasm, no gene assigned.
- potassium [periplasm] <=> potassium [cytosol]. potassium transport via uniport reversible (facilitated diffusion), periplasmatic, no gene assigned.
- H+ [periplasm] + potassium [cytosol] => H+ [cytosol] + potassium [periplasm]. potassium proton antiporter irreversible, periplasmatic, no gene assigned.
- D-lactate [extracellular space] <=> D-lactate [periplasm]. D-lactate diffusion extracellular to periplasm, no gene assigned.
- H+ [periplasm] + D-lactate [periplasm] <=> H+ [cytosol] + D-lactate [cytosol]. D-Lactate Transport via Proton Symport, periplasmatic, no gene assigned.
- L-lactate [extracellular space] <=> L-lactate [periplasm]. L-lactate diffusion extracellular to periplasm, no gene assigned.
- H+ [periplasm] + L-lactate [periplasm] => H+ [cytosol] + L-lactate [cytosol]. L-lactate reversible transport via proton symport irreversible, periplasmatic, no gene assigned.
- L-cysteate(1-) [extracellular space] <=> L-cysteate(1-) [periplasm]. L-cysteate(1-) diffusion extracellular to periplasm, no gene assigned.
- L-cysteate(1-) [periplasm] + ATP [cytosol] + H2O [cytosol] => L-cysteate(1-) [cytosol] + ADP [cytosol] + H+ [cytosol] + phosphate [cytosol]. L-cysteate transport via ABC system, periplasmatic, no gene assigned.
- L-leucine [extracellular space] <=> L-leucine [periplasm]. L-leucine diffusion extracellular to periplasm, no gene assigned.
- ATP [cytosol] + H2O [cytosol] + L-leucine [periplasm] => ADP [cytosol] + H+ [cytosol] + L-leucine [cytosol] + phosphate [cytosol]. L-leucine transport via ABC system, periplasmatic, no gene assigned.
- H+ [periplasm] + L-leucine [periplasm] <=> H+ [cytosol] + L-leucine [cytosol]. L-leucine reversible transport via proton symport, periplasmatic, no gene assigned.
- Maltose [extracellular space] <=> Maltose [periplasm]. Maltose diffusion extracellular to periplasm, no gene assigned.
- Maltose [periplasm] + Phosphoenolpyruvate [cytosol] => Maltose 6-phosphate [cytosol] + Pyruvate [cytosol]. maltose transport via PEP:Pyr PTS, periplasmatic, no gene assigned.
- D-Mannose [extracellular space] <=> D-Mannose [periplasm]. D-Mannose diffusion extracellular to periplasm, no gene assigned.
- D-Mannose [periplasm] + Phosphoenolpyruvate [cytosol] => D-Mannose 6-phosphate [cytosol] + Pyruvate [cytosol]. D-mannose transport via PEP:Pyr PTS, periplasmatic, no gene assigned.
- L-methionine-R-sulfoxide [extracellular space] <=> L-methionine-R-sulfoxide [periplasm]. L-methionine-R-sulfoxide diffusion extracellular to periplasm, no gene assigned.
- ATP [cytosol] + H2O [cytosol] + L-methionine-R-sulfoxide [periplasm] => ADP [cytosol] + H+ [cytosol] + L-methionine-R-sulfoxide [cytosol] + phosphate [cytosol]. L-methionine R-oxide transport via ABC system, periplasmatic, no gene assigned.
- L-Methionine Sulfoxide [extracellular space] <=> L-Methionine Sulfoxide [periplasm]. L-Methionine Sulfoxide diffusion extracellular to periplasm, no gene assigned.
- ATP [cytosol] + H2O [cytosol] + L-Methionine Sulfoxide [periplasm] => ADP [cytosol] + H+ [cytosol] + L-Methionine Sulfoxide [cytosol] + phosphate [cytosol]. L-methionine S-oxide transport via ABC system, periplasmatic, no gene assigned.
- D-Methionine [extracellular space] <=> D-Methionine [periplasm]. D-Methionine diffusion extracellular to periplasm, no gene assigned.
- ATP [cytosol] + H2O [cytosol] + D-Methionine [periplasm] => ADP [cytosol] + H+ [cytosol] + D-Methionine [cytosol] + phosphate [cytosol]. D-methionine transport via ABC system, periplasmatic, no gene assigned.
- L-methionine [extracellular space] <=> L-methionine [periplasm]. L-methionine diffusion extracellular to periplasm, no gene assigned.
- ATP [cytosol] + H2O [cytosol] + L-methionine [periplasm] => ADP [cytosol] + H+ [cytosol] + L-methionine [cytosol] + phosphate [cytosol]. L-methionine transport via ABC system, periplasmatic, no gene assigned.
- magnesium [extracellular space] <=> magnesium [periplasm]. magnesium diffusion extracellular to periplasm, no gene assigned.
- ATP [cytosol] + H2O [cytosol] + magnesium [periplasm] => ADP [cytosol] + H+ [cytosol] + magnesium [cytosol] + phosphate [cytosol]. magnesium transport via ABC system, periplasmatic, no gene assigned.
- Menaquinone 8 [cytosol] <=> Menaquinone 8 [periplasm]. Menaquinone Secretion/ Uptake (Menaquinone 8), periplasmatic, no gene assigned.
- Menaquinone 8 [extracellular space] <=> Menaquinone 8 [periplasm]. Menaquinone 8 diffusion extracellular to periplasm, no gene assigned.
- Mn2+ [extracellular space] <=> Mn2+ [periplasm]. Mn2+ diffusion extracellular to periplasm, no gene assigned.
- D-Mannitol [extracellular space] <=> D-Mannitol [periplasm]. D-Mannitol diffusion extracellular to periplasm, no gene assigned.
- D-Mannitol [periplasm] + Phosphoenolpyruvate [cytosol] => D-Mannitol 1-phosphate [cytosol] + Pyruvate [cytosol]. mannitol transport via PEP:Pyr PTS, periplasmatic, no gene assigned.
- 3-(n-Morpholino)Propanesulfonic Acid [extracellular space] <=> 3-(n-Morpholino)Propanesulfonic Acid [periplasm]. 3-(n-Morpholino)Propanesulfonic Acid diffusion extracellular to periplasm, no gene assigned.
- ATP [cytosol] + H2O [cytosol] + 3-(n-Morpholino)Propanesulfonic Acid [periplasm] => ADP [cytosol] + H+ [cytosol] + 3-(n-Morpholino)Propanesulfonic Acid [cytosol] + phosphate [cytosol]. MOPS transport via ABC system, periplasmatic, no gene assigned.
- Menaquinone 7 [extracellular space] <=> Menaquinone 7 [periplasm]. Menaquinone 7 diffusion extracellular to periplasm, no gene assigned.
- Menaquinone 7 [periplasm] => Menaquinone 7 [cytosol]. Menaquinone secretion (menaquinone 7), periplasmatic, no gene assigned.
- methanesulfonate [extracellular space] <=> methanesulfonate [periplasm]. methanesulfonate diffusion extracellular to periplasm, no gene assigned.
- ATP [cytosol] + H2O [cytosol] + methanesulfonate [periplasm] => ADP [cytosol] + H+ [cytosol] + methanesulfonate [cytosol] + phosphate [cytosol]. methanesulfonate transport via ABC system (periplasm), periplasmatic, no gene assigned.
- Sodium [extracellular space] <=> Sodium [periplasm]. Sodium diffusion extracellular to periplasm, no gene assigned.
- H+ [periplasm] + Sodium [cytosol] <=> H+ [cytosol] + Sodium [periplasm]. Sodium Proton Antiporter (H:Na Is 1:1), periplasmatic, no gene assigned.
- Ammonium [periplasm] <=> Ammonium [cytosol]. Transport of Ammonium ion, periplasmatic, no gene assigned.
- Ammonium [extracellular space] <=> Ammonium [periplasm]. Ammonium diffusion extracellular to periplasm, no gene assigned.
- Nitrate [extracellular space] <=> Nitrate [periplasm]. Nitrate diffusion extracellular to periplasm, no gene assigned.
- ATP [cytosol] + H2O [cytosol] + Nitrate [periplasm] => ADP [cytosol] + H+ [cytosol] + Nitrate [cytosol] + phosphate [cytosol]. nitrate transport via ABC system, periplasmatic (EC 3.6.3.26), no gene assigned.
- O2 [periplasm] => O2 [cytosol]. O2 transport in via diffusion, periplasmatic, no gene assigned.
- O2 [extracellular space] <=> O2 [periplasm]. O2 diffusion extracellular to periplasm, no gene assigned.
- octadecanoate (n-C18:0) [extracellular space] <=> octadecanoate (n-C18:0) [periplasm]. octadecanoate (n-C18:0) diffusion extracellular to periplasm, no gene assigned.
- H+ [periplasm] + octadecanoate (n-C18:0) [periplasm] => H+ [cytosol] + octadecanoate (n-C18:0) [cytosol]. Octadecanoate transport via proton symport, periplasmatic, no gene assigned.
- H+ [periplasm] + Orotate [periplasm] => H+ [cytosol] + Orotate [cytosol]. Orotate Transporter, periplasmatic, no gene assigned.
- Lead [extracellular space] <=> Lead [periplasm]. Lead diffusion extracellular to periplasm, no gene assigned.
- ATP [cytosol] + H2O [cytosol] + Lead [cytosol] => ADP [cytosol] + H+ [cytosol] + Lead [periplasm] + phosphate [cytosol]. Lead (Pb+2) ABC transporter, periplasmatic, no gene assigned.
- Protoheme [extracellular space] <=> Protoheme [periplasm]. Protoheme diffusion extracellular to periplasm, no gene assigned.
- ATP [cytosol] + H2O [cytosol] + Protoheme [periplasm] => ADP [cytosol] + H+ [cytosol] + Protoheme [cytosol] + phosphate [cytosol]. Heme transport via ABC system, periplasmatic, no gene assigned.
- L-phenylalanine [extracellular space] <=> L-phenylalanine [periplasm]. L-phenylalanine diffusion extracellular to periplasm, no gene assigned.
- H+ [periplasm] + L-phenylalanine [periplasm] <=> H+ [cytosol] + L-phenylalanine [cytosol]. L-phenylalanine reversible transport via proton symport, periplasmatic, no gene assigned.
- ATP [cytosol] + H2O [cytosol] + phosphate [periplasm] => ADP [cytosol] + H+ [cytosol] + 2 phosphate [cytosol]. phosphate transport via ABC system, periplasmatic, no gene assigned.
- 3 Sodium [periplasm] + phosphate [periplasm] => 3 Sodium [cytosol] + phosphate [cytosol]. PIt7ir, periplasmatic, no gene assigned.
- phosphate [extracellular space] <=> phosphate [periplasm]. hydrogenphosphate diffusion extracellular to periplasm, no gene assigned.
- (R)-Pantothenate [extracellular space] <=> (R)-Pantothenate [periplasm]. (R)-Pantothenate diffusion extracellular to periplasm, no gene assigned.
- ATP [cytosol] + H2O [cytosol] + (R)-Pantothenate [periplasm] => ADP [cytosol] + H+ [cytosol] + phosphate [cytosol] + (R)-Pantothenate [cytosol]. Pantothenate transport via ECF transporter, periplasmatic, no gene assigned.
- L-proline [extracellular space] <=> L-proline [periplasm]. L-proline diffusion extracellular to periplasm, no gene assigned.
- ATP [cytosol] + H2O [cytosol] + L-proline [periplasm] => ADP [cytosol] + H+ [cytosol] + phosphate [cytosol] + L-proline [cytosol]. L-proline transport via ABC system, periplasmatic, no gene assigned.
- Sodium [periplasm] + L-proline [periplasm] <=> Sodium [cytosol] + L-proline [cytosol]. proline transporter, periplasmatic, no gene assigned.
- Putrescine [extracellular space] <=> Putrescine [periplasm]. Putrescine diffusion extracellular to periplasm, no gene assigned.
- ATP [cytosol] + H2O [cytosol] + Putrescine [periplasm] => ADP [cytosol] + H+ [cytosol] + phosphate [cytosol] + Putrescine [cytosol]. Putrescine-ABC transport, periplasmatic (EC 3.6.3.31), no gene assigned.
- Pyridoxamine [extracellular space] <=> Pyridoxamine [periplasm]. Pyridoxamine diffusion extracellular to periplasm, no gene assigned.
- ATP [cytosol] + H2O [cytosol] + Pyridoxamine [periplasm] => ADP [cytosol] + H+ [cytosol] + phosphate [cytosol] + Pyridoxamine [cytosol]. Pyridoxamine transport via ECF transporter, periplasmatic, no gene assigned.
- Pyridoxine [extracellular space] <=> Pyridoxine [periplasm]. Pyridoxine diffusion extracellular to periplasm, no gene assigned.
- ATP [cytosol] + H2O [cytosol] + Pyridoxine [periplasm] => ADP [cytosol] + H+ [cytosol] + phosphate [cytosol] + Pyridoxine [cytosol]. Pyridoxine transport via ECF transporter, periplasmatic, no gene assigned.
- Pyridoxal [extracellular space] <=> Pyridoxal [periplasm]. Pyridoxal diffusion extracellular to periplasm, no gene assigned.
- Pyridoxal [periplasm] <=> Pyridoxal [cytosol]. Transport of Pyridoxal , periplasmatic, no gene assigned.
- Pyruvate [extracellular space] <=> Pyruvate [periplasm]. pyruvate diffusion extracellular to periplasm, no gene assigned.
- Riboflavin [extracellular space] <=> Riboflavin [periplasm]. Riboflavin diffusion extracellular to periplasm, no gene assigned.
- H+ [periplasm] + Riboflavin [periplasm] <=> H+ [cytosol] + Riboflavin [cytosol]. riboflavin transport in via proton symport reversible, periplasmatic, no gene assigned.
- Salicin [extracellular space] <=> Salicin [periplasm]. Salicin diffusion extracellular to periplasm, no gene assigned.
- Phosphoenolpyruvate [cytosol] + Salicin [periplasm] => Pyruvate [cytosol] + Salicin 6-phosphate [cytosol]. salicin transport via PEP:Pyr PTS, periplasmatic, no gene assigned.
- D-glucitol [extracellular space] <=> D-glucitol [periplasm]. D-glucitol diffusion extracellular to periplasm, no gene assigned.
- Phosphoenolpyruvate [cytosol] + D-glucitol [periplasm] => Pyruvate [cytosol] + D-Sorbitol 6-phosphate [cytosol]. D sorbitol transport via PEPPyr PTS, periplasmatic, no gene assigned.
- L-serine [extracellular space] <=> L-serine [periplasm]. L-serine diffusion extracellular to periplasm, no gene assigned.
- H+ [periplasm] + L-serine [periplasm] <=> H+ [cytosol] + L-serine [cytosol]. L-serine reversible transport via proton symport, periplasmatic, no gene assigned.
- Siroheme [extracellular space] <=> Siroheme [periplasm]. Siroheme diffusion extracellular to periplasm, no gene assigned.
- ATP [cytosol] + H2O [cytosol] + Siroheme [periplasm] => ADP [cytosol] + H+ [cytosol] + phosphate [cytosol] + Siroheme [cytosol]. Siroheme transport via ABC system, periplasmatic, no gene assigned.
- sulfate [extracellular space] <=> sulfate [periplasm]. sulfate diffusion extracellular to periplasm, no gene assigned.
- H+ [periplasm] + sulfate [periplasm] <=> H+ [cytosol] + sulfate [cytosol]. sulfate transport in via proton symport, periplasmatic, no gene assigned.
- Spermidine [extracellular space] <=> Spermidine [periplasm]. Spermidine diffusion extracellular to periplasm, no gene assigned.
- ATP [cytosol] + H2O [cytosol] + Spermidine [periplasm] => ADP [cytosol] + H+ [cytosol] + phosphate [cytosol] + Spermidine [cytosol]. spermidine transport via ABC system, periplasmatic (EC 3.6.3.31), no gene assigned.
- Succinate [extracellular space] <=> Succinate [periplasm]. Succinate diffusion extracellular to periplasm, no gene assigned.
- H+ [periplasm] + Succinate [periplasm] <=> H+ [cytosol] + Succinate [cytosol]. succinate transport via proton symport, periplasmatic, no gene assigned.
- Sucrose [extracellular space] <=> Sucrose [periplasm]. Sucrose diffusion extracellular to periplasm, no gene assigned.
- Phosphoenolpyruvate [cytosol] + Sucrose [periplasm] => Pyruvate [cytosol] + Sucrose 6-phosphate [cytosol]. sucrose transport via PEP:Pyr PTS, periplasmatic, no gene assigned.
- sulfoacetate [extracellular space] <=> sulfoacetate [periplasm]. sulfoacetate diffusion extracellular to periplasm, no gene assigned.
- ATP [cytosol] + H2O [cytosol] + sulfoacetate [periplasm] => ADP [cytosol] + H+ [cytosol] + phosphate [cytosol] + sulfoacetate [cytosol]. sulfoacetate transport via ABC system, periplasmatic, no gene assigned.
- Taurine [extracellular space] <=> Taurine [periplasm]. Taurine diffusion extracellular to periplasm, no gene assigned.
- ATP [cytosol] + H2O [cytosol] + Taurine [periplasm] => ADP [cytosol] + H+ [cytosol] + phosphate [cytosol] + Taurine [cytosol]. taurine transport via ABC system, periplasmatic (EC 3.6.3.36), no gene assigned.
- Thiamin [extracellular space] <=> Thiamin [periplasm]. Thiamin diffusion extracellular to periplasm, no gene assigned.
- H+ [cytosol] + Thiamin [periplasm] <=> H+ [periplasm] + Thiamin [cytosol]. Thiamine Transport in via Proton Antiport, periplasmatic, no gene assigned.
- Thymidine [extracellular space] <=> Thymidine [periplasm]. Thymidine diffusion extracellular to periplasm, no gene assigned.
- H+ [periplasm] + Thymidine [periplasm] <=> H+ [cytosol] + Thymidine [cytosol]. Thymidine Transport in via Proton Symport Reversible, periplasmatic, no gene assigned.
- Trehalose [extracellular space] <=> Trehalose [periplasm]. Trehalose diffusion extracellular to periplasm, no gene assigned.
- Phosphoenolpyruvate [cytosol] + Trehalose [periplasm] => Pyruvate [cytosol] + alpha,alpha-Trehalose 6-phosphate [cytosol]. trehalose transport via PEP:Pyr PTS, periplasmatic (EC 2.7.1.69), no gene assigned.
- L-tryptophan [extracellular space] <=> L-tryptophan [periplasm]. L-tryptophan diffusion extracellular to periplasm, no gene assigned.
- H+ [periplasm] + L-tryptophan [periplasm] <=> H+ [cytosol] + L-tryptophan [cytosol]. L-tryptophan reversible transport via proton symport, periplasmatic, no gene assigned.
- tetradecanoate (n-C14:0) [extracellular space] <=> tetradecanoate (n-C14:0) [periplasm]. tetradecanoate (n-C14:0) diffusion extracellular to periplasm, no gene assigned.
- H+ [periplasm] + tetradecanoate (n-C14:0) [periplasm] => H+ [cytosol] + tetradecanoate (n-C14:0) [cytosol]. Tetradecanoate transport via proton symport, periplasmatic, no gene assigned.
- L-tyrosine [extracellular space] <=> L-tyrosine [periplasm]. L-tyrosine diffusion extracellular to periplasm, no gene assigned.
- H+ [periplasm] + L-tyrosine [periplasm] <=> H+ [cytosol] + L-tyrosine [cytosol]. L-tyrosine reversible transport via proton symport, periplasmatic, no gene assigned.
- uracil [extracellular space] <=> uracil [periplasm]. uracil diffusion extracellular to periplasm, no gene assigned.
- H+ [periplasm] + uracil [periplasm] => H+ [cytosol] + uracil [cytosol]. uracil transport in via proton symport, periplasmatic, no gene assigned.
- Urea [extracellular space] <=> Urea [periplasm]. Urea diffusion extracellular to periplasm, no gene assigned.
- L-valine [extracellular space] <=> L-valine [periplasm]. L-valine diffusion extracellular to periplasm, no gene assigned.
- ATP [cytosol] + H2O [cytosol] + L-valine [periplasm] => ADP [cytosol] + H+ [cytosol] + phosphate [cytosol] + L-valine [cytosol]. L-valine transport via ABC system, periplasmatic, no gene assigned.
- H+ [periplasm] + L-valine [periplasm] <=> H+ [cytosol] + L-valine [cytosol]. L-valine reversible transport via proton symport, periplasmatic, no gene assigned.
- Xanthine [extracellular space] <=> Xanthine [periplasm]. Xanthine diffusion extracellular to periplasm, no gene assigned.
- H+ [periplasm] + Xanthine [periplasm] => H+ [cytosol] + Xanthine [cytosol]. xanthine transport in via proton symport, periplasmatic, no gene assigned.
- Zinc [extracellular space] <=> Zinc [periplasm]. Zinc diffusion extracellular to periplasm, no gene assigned.
- ATP [cytosol] + H2O [cytosol] + Zinc [periplasm] => ADP [cytosol] + H+ [cytosol] + phosphate [cytosol] + Zinc [cytosol]. zinc transport via ABC system, periplasmatic (EC 3.6.3.5), no gene assigned.
- Pyridoxal 5-phosphate [periplasm] <=> Pyridoxal 5-phosphate [cytosol]. Diffusion, periplasmatic, no gene assigned.